# Fatty acid metabolism - Mycobacterium heckeshornense
KEGG pathway mhek01212
Organism: Mycobacterium heckeshornense (Prokaryotes > Bacteria > Actinomycetota > Mycobacterium)
Derived from the reference map by orthology, which does not show that the pathway is active here.
Class: Pathway map

Fatty acid biosynthesis, elongation (module M00083, complete in this genome):
Step 1: Acetyl-[acyl-carrier protein] + Malonyl-[acyl-carrier protein] => Acetoacetyl-[acp]. Acetyl-[acyl-carrier protein] + Malonyl-[acyl-carrier protein] <=> Acetoacetyl-[acp] + CO2 + Acyl-carrier protein (R04355, EC 2.3.1.-). Catalysed by fatty acid synthase, bacteria type: fas (JMUB5695_01835).
Step 2: Acetoacetyl-[acp] => (3R)-3-Hydroxybutanoyl-[acyl-carrier protein]. (3R)-3-Hydroxybutanoyl-[acyl-carrier protein] + NADP+ <=> Acetoacetyl-[acp] + NADPH + H+ (R04533, EC 1.1.1.100, 2.3.1.-). Catalysed by 3-oxoacyl-[acyl-carrier protein] reductase: JMUB5695_00478, JMUB5695_00766, JMUB5695_00767, ditI_1 (JMUB5695_00807), JMUB5695_00978, JMUB5695_00993, fabG2_2 (JMUB5695_01746), JMUB5695_01761, JMUB5695_01819, fabG4 (JMUB5695_04464), JMUB5695_04620; fatty acid synthase, bacteria type: fas.
Step 3: (3R)-3-Hydroxybutanoyl-[acyl-carrier protein] => But-2-enoyl-[acyl-carrier protein]. (3R)-3-Hydroxybutanoyl-[acyl-carrier protein] <=> But-2-enoyl-[acyl-carrier protein] + H2O (R04428, EC 2.3.1.-). Catalysed by fatty acid synthase, bacteria type: fas.
Step 4: But-2-enoyl-[acyl-carrier protein] => Butyryl-[acp]. Butyryl-[acp] + NAD+ <=> But-2-enoyl-[acyl-carrier protein] + NADH + H+ (R04429, EC 2.3.1.-). Catalysed by fatty acid synthase, bacteria type: fas.
Step 5: Butyryl-[acp] + Malonyl-[acyl-carrier protein] => 3-Oxohexanoyl-[acp]. Butyryl-[acp] + Malonyl-[acyl-carrier protein] <=> 3-Oxohexanoyl-[acp] + CO2 + Acyl-carrier protein (R04952, EC 2.3.1.-). Catalysed by fatty acid synthase, bacteria type: fas.
Step 6: 3-Oxohexanoyl-[acp] => (3R)-3-Hydroxyhexanoyl-[acyl-carrier protein]. (3R)-3-Hydroxyhexanoyl-[acyl-carrier protein] + NADP+ <=> 3-Oxohexanoyl-[acp] + NADPH + H+ (R04953, EC 1.1.1.100, 2.3.1.-). Catalysed by 3-oxoacyl-[acyl-carrier protein] reductase: JMUB5695_00478, JMUB5695_00766, JMUB5695_00767, ditI_1, JMUB5695_00978, JMUB5695_00993, fabG2_2, JMUB5695_01761, JMUB5695_01819, fabG4, JMUB5695_04620; fatty acid synthase, bacteria type: fas.
Step 7: (3R)-3-Hydroxyhexanoyl-[acyl-carrier protein] => trans-Hex-2-enoyl-[acp]. (3R)-3-Hydroxyhexanoyl-[acyl-carrier protein] <=> trans-Hex-2-enoyl-[acp] + H2O (R04954, EC 2.3.1.-). Catalysed by fatty acid synthase, bacteria type: fas.
Step 8: trans-Hex-2-enoyl-[acp] => Hexanoyl-[acp]. Hexanoyl-[acp] + NAD+ <=> trans-Hex-2-enoyl-[acp] + NADH + H+ (R04955, EC 2.3.1.-). Catalysed by fatty acid synthase, bacteria type: fas.
Step 9: Hexanoyl-[acp] + Malonyl-[acyl-carrier protein] => 3-Oxooctanoyl-[acp]. Hexanoyl-[acp] + Malonyl-[acyl-carrier protein] <=> 3-Oxooctanoyl-[acp] + CO2 + Acyl-carrier protein (R04957, EC 2.3.1.-). Catalysed by fatty acid synthase, bacteria type: fas.
Step 10: 3-Oxooctanoyl-[acp] => (3R)-3-Hydroxyoctanoyl-[acyl-carrier protein]. (3R)-3-Hydroxyoctanoyl-[acyl-carrier protein] + NADP+ <=> 3-Oxooctanoyl-[acp] + NADPH + H+ (R04536, EC 1.1.1.100, 2.3.1.-). Catalysed by 3-oxoacyl-[acyl-carrier protein] reductase: JMUB5695_00478, JMUB5695_00766, JMUB5695_00767, ditI_1, JMUB5695_00978, JMUB5695_00993, fabG2_2, JMUB5695_01761, JMUB5695_01819, fabG4, JMUB5695_04620; fatty acid synthase, bacteria type: fas.
Step 11: (3R)-3-Hydroxyoctanoyl-[acyl-carrier protein] => trans-Oct-2-enoyl-[acp]. (3R)-3-Hydroxyoctanoyl-[acyl-carrier protein] <=> trans-Oct-2-enoyl-[acp] + H2O (R04537, EC 2.3.1.-). Catalysed by fatty acid synthase, bacteria type: fas.
Step 12: trans-Oct-2-enoyl-[acp] => Octanoyl-[acp]. Octanoyl-[acp] + NAD+ <=> trans-Oct-2-enoyl-[acp] + NADH + H+ (R04958, EC 2.3.1.-). Catalysed by fatty acid synthase, bacteria type: fas.
Step 13: Octanoyl-[acp] + Malonyl-[acyl-carrier protein] => 3-Oxodecanoyl-[acp]. Octanoyl-[acp] + Malonyl-[acyl-carrier protein] <=> 3-Oxodecanoyl-[acp] + CO2 + Acyl-carrier protein (R04960, EC 2.3.1.-). Catalysed by fatty acid synthase, bacteria type: fas.
Step 14: 3-Oxodecanoyl-[acp] => (3R)-3-Hydroxydecanoyl-[acyl-carrier protein]. (3R)-3-Hydroxydecanoyl-[acyl-carrier protein] + NADP+ <=> 3-Oxodecanoyl-[acp] + NADPH (R04534, EC 1.1.1.100, 2.3.1.-). Catalysed by 3-oxoacyl-[acyl-carrier protein] reductase: JMUB5695_00478, JMUB5695_00766, JMUB5695_00767, ditI_1, JMUB5695_00978, JMUB5695_00993, fabG2_2, JMUB5695_01761, JMUB5695_01819, fabG4, JMUB5695_04620; fatty acid synthase, bacteria type: fas.
Step 15: (3R)-3-Hydroxydecanoyl-[acyl-carrier protein] => trans-Dec-2-enoyl-[acp]. (3R)-3-Hydroxydecanoyl-[acyl-carrier protein] <=> trans-Dec-2-enoyl-[acp] + H2O (R04535, EC 2.3.1.-). Catalysed by fatty acid synthase, bacteria type: fas.
Step 16: trans-Dec-2-enoyl-[acp] => Decanoyl-[acp]. Decanoyl-[acp] + NAD+ <=> trans-Dec-2-enoyl-[acp] + NADH + H+ (R04961, EC 2.3.1.-). Catalysed by fatty acid synthase, bacteria type: fas.
Step 17: Decanoyl-[acp] + Malonyl-[acyl-carrier protein] => 3-Oxododecanoyl-[acp]. Decanoyl-[acp] + Malonyl-[acyl-carrier protein] <=> 3-Oxododecanoyl-[acp] + CO2 + Acyl-carrier protein (R04963, EC 2.3.1.-). Catalysed by fatty acid synthase, bacteria type: fas.
Step 18: 3-Oxododecanoyl-[acp] => (3R)-3-Hydroxydodecanoyl-[acyl-carrier protein]. (3R)-3-Hydroxydodecanoyl-[acyl-carrier protein] + NADP+ <=> 3-Oxododecanoyl-[acp] + NADPH + H+ (R04964, EC 1.1.1.100, 2.3.1.-). Catalysed by 3-oxoacyl-[acyl-carrier protein] reductase: JMUB5695_00478, JMUB5695_00766, JMUB5695_00767, ditI_1, JMUB5695_00978, JMUB5695_00993, fabG2_2, JMUB5695_01761, JMUB5695_01819, fabG4, JMUB5695_04620; fatty acid synthase, bacteria type: fas.
Step 19: (3R)-3-Hydroxydodecanoyl-[acyl-carrier protein] => trans-Dodec-2-enoyl-[acp]. (3R)-3-Hydroxydodecanoyl-[acyl-carrier protein] <=> trans-Dodec-2-enoyl-[acp] + H2O (R04965, EC 2.3.1.-). Catalysed by fatty acid synthase, bacteria type: fas.
Step 20: trans-Dodec-2-enoyl-[acp] => Dodecanoyl-[acyl-carrier protein]. Dodecanoyl-[acyl-carrier protein] + NAD+ <=> trans-Dodec-2-enoyl-[acp] + NADH + H+ (R04724, EC 2.3.1.-). Catalysed by fatty acid synthase, bacteria type: fas.
Step 21: Dodecanoyl-[acyl-carrier protein] + Malonyl-[acyl-carrier protein] => 3-Oxotetradecanoyl-[acp]. Dodecanoyl-[acyl-carrier protein] + Malonyl-[acyl-carrier protein] <=> 3-Oxotetradecanoyl-[acp] + CO2 + Acyl-carrier protein (R04726, EC 2.3.1.-). Catalysed by fatty acid synthase, bacteria type: fas.
Step 22: 3-Oxotetradecanoyl-[acp] => (3R)-3-Hydroxytetradecanoyl-[acyl-carrier protein]. (3R)-3-Hydroxytetradecanoyl-[acyl-carrier protein] + NADP+ <=> 3-Oxotetradecanoyl-[acp] + NADPH + H+ (R04566, EC 1.1.1.100, 2.3.1.-). Catalysed by 3-oxoacyl-[acyl-carrier protein] reductase: JMUB5695_00478, JMUB5695_00766, JMUB5695_00767, ditI_1, JMUB5695_00978, JMUB5695_00993, fabG2_2, JMUB5695_01761, JMUB5695_01819, fabG4, JMUB5695_04620; fatty acid synthase, bacteria type: fas.
Step 23: (3R)-3-Hydroxytetradecanoyl-[acyl-carrier protein] => trans-Tetradec-2-enoyl-[acp]. (3R)-3-Hydroxytetradecanoyl-[acyl-carrier protein] <=> trans-Tetradec-2-enoyl-[acp] + H2O (R04568, EC 2.3.1.-). Catalysed by fatty acid synthase, bacteria type: fas.
Step 24: trans-Tetradec-2-enoyl-[acp] => Tetradecanoyl-[acp]. Tetradecanoyl-[acp] + NAD+ <=> trans-Tetradec-2-enoyl-[acp] + NADH + H+ (R04966, EC 2.3.1.-). Catalysed by fatty acid synthase, bacteria type: fas.
Step 25: Tetradecanoyl-[acp] + Malonyl-[acyl-carrier protein] => 3-Oxohexadecanoyl-[acp]. Tetradecanoyl-[acp] + Malonyl-[acyl-carrier protein] <=> 3-Oxohexadecanoyl-[acp] + CO2 + Acyl-carrier protein (R04968, EC 2.3.1.-). Catalysed by fatty acid synthase, bacteria type: fas.
Step 26: 3-Oxohexadecanoyl-[acp] => (3R)-3-Hydroxypalmitoyl-[acyl-carrier protein]. (3R)-3-Hydroxypalmitoyl-[acyl-carrier protein] + NADP+ <=> 3-Oxohexadecanoyl-[acp] + NADPH + H+ (R04543, EC 1.1.1.100, 2.3.1.-). Catalysed by 3-oxoacyl-[acyl-carrier protein] reductase: JMUB5695_00478, JMUB5695_00766, JMUB5695_00767, ditI_1, JMUB5695_00978, JMUB5695_00993, fabG2_2, JMUB5695_01761, JMUB5695_01819, fabG4, JMUB5695_04620; fatty acid synthase, bacteria type: fas.
Step 27: (3R)-3-Hydroxypalmitoyl-[acyl-carrier protein] => trans-Hexadec-2-enoyl-[acp]. (3R)-3-Hydroxypalmitoyl-[acyl-carrier protein] <=> trans-Hexadec-2-enoyl-[acp] + H2O (R04544, EC 2.3.1.-). Catalysed by fatty acid synthase, bacteria type: fas.
Step 28: trans-Hexadec-2-enoyl-[acp] => Hexadecanoyl-[acp]. Hexadecanoyl-[acp] + NAD+ <=> trans-Hexadec-2-enoyl-[acp] + NADH + H+ (R04969, EC 2.3.1.-). Catalysed by fatty acid synthase, bacteria type: fas.

beta-Oxidation (module M00087, complete in this genome):
Step 1: Palmitoyl-CoA => trans-Hexadec-2-enoyl-CoA. Palmitoyl-CoA + FAD <=> trans-Hexadec-2-enoyl-CoA + FADH2 (R01279, EC 1.3.3.6, 1.3.8.7, 1.3.8.8). Catalysed by acyl-CoA oxidase: JMUB5695_02028; acyl-CoA dehydrogenase: JMUB5695_00255, JMUB5695_00614, JMUB5695_00752, JMUB5695_00783, acd_3 (JMUB5695_00849), JMUB5695_00992, JMUB5695_00997, fadE13 (JMUB5695_01199), fadE23 (JMUB5695_03485), JMUB5695_03498, fadE2 (JMUB5695_04586), JMUB5695_04663; long-chain-acyl-CoA dehydrogenase: JMUB5695_00896, fadE20 (JMUB5695_03147), JMUB5695_04297.
Step 2: trans-Hexadec-2-enoyl-CoA <=> (S)-3-Hydroxyhexadecanoyl-CoA. (S)-3-Hydroxyhexadecanoyl-CoA <=> trans-Hexadec-2-enoyl-CoA + H2O (R04738, EC 4.2.1.17). Catalysed by enoyl-CoA hydratase: echA8_2 (JMUB5695_01309), echA14 (JMUB5695_01857), echA12 (JMUB5695_02794), JMUB5695_03415; 3-hydroxyacyl-CoA dehydrogenase / enoyl-CoA hydratase / 3-hydroxybutyryl-CoA epimerase: fadJ (JMUB5695_01071).
Step 3: (S)-3-Hydroxyhexadecanoyl-CoA <=> 3-Oxopalmitoyl-CoA. (S)-3-Hydroxyhexadecanoyl-CoA + NAD+ <=> 3-Oxopalmitoyl-CoA + NADH + H+ (R04737, EC 1.1.1.35). Catalysed by 3-hydroxyacyl-CoA dehydrogenase / enoyl-CoA hydratase / 3-hydroxybutyryl-CoA epimerase: fadJ.
Step 4: 3-Oxopalmitoyl-CoA <=> Tetradecanoyl-CoA + Acetyl-CoA. Tetradecanoyl-CoA + Acetyl-CoA <=> CoA + 3-Oxopalmitoyl-CoA (R03991, EC 2.3.1.16). Catalysed by acetyl-CoA acyltransferase: JMUB5695_00893, atoB_2 (JMUB5695_00945), JMUB5695_00996, JMUB5695_01386, ltp1 (JMUB5695_03212).
Step 5: Tetradecanoyl-CoA => trans-Tetradec-2-enoyl-CoA. Tetradecanoyl-CoA + FAD <=> trans-Tetradec-2-enoyl-CoA + FADH2 (R03990, EC 1.3.3.6, 1.3.8.7, 1.3.8.8). Catalysed by acyl-CoA oxidase: JMUB5695_02028; acyl-CoA dehydrogenase: JMUB5695_00255, JMUB5695_00614, JMUB5695_00752, JMUB5695_00783, acd_3, JMUB5695_00992, JMUB5695_00997, fadE13, fadE23, JMUB5695_03498, fadE2, JMUB5695_04663; long-chain-acyl-CoA dehydrogenase: JMUB5695_00896, fadE20, JMUB5695_04297.
Step 6: trans-Tetradec-2-enoyl-CoA <=> (S)-3-Hydroxytetradecanoyl-CoA. (S)-3-Hydroxytetradecanoyl-CoA <=> trans-Tetradec-2-enoyl-CoA + H2O (R04740, EC 4.2.1.17). Catalysed by enoyl-CoA hydratase: echA8_2, echA14, echA12, JMUB5695_03415; 3-hydroxyacyl-CoA dehydrogenase / enoyl-CoA hydratase / 3-hydroxybutyryl-CoA epimerase: fadJ.
Step 7: (S)-3-Hydroxytetradecanoyl-CoA <=> 3-Oxotetradecanoyl-CoA. (S)-3-Hydroxytetradecanoyl-CoA + NAD+ <=> 3-Oxotetradecanoyl-CoA + NADH (R04739, EC 1.1.1.35). Catalysed by 3-hydroxyacyl-CoA dehydrogenase / enoyl-CoA hydratase / 3-hydroxybutyryl-CoA epimerase: fadJ.
Step 8: 3-Oxotetradecanoyl-CoA <=> Lauroyl-CoA + Acetyl-CoA. Lauroyl-CoA + Acetyl-CoA <=> CoA + 3-Oxotetradecanoyl-CoA (R03858, EC 2.3.1.16). Catalysed by acetyl-CoA acyltransferase: JMUB5695_00893, atoB_2, JMUB5695_00996, JMUB5695_01386, ltp1.
Step 9: Lauroyl-CoA => 2-trans-Dodecenoyl-CoA. Lauroyl-CoA + FAD <=> 2-trans-Dodecenoyl-CoA + FADH2 (R03857, EC 1.3.3.6, 1.3.8.7, 1.3.8.8). Catalysed by acyl-CoA oxidase: JMUB5695_02028; acyl-CoA dehydrogenase: JMUB5695_00255, JMUB5695_00614, JMUB5695_00752, JMUB5695_00783, acd_3, JMUB5695_00992, JMUB5695_00997, fadE13, fadE23, JMUB5695_03498, fadE2, JMUB5695_04663; long-chain-acyl-CoA dehydrogenase: JMUB5695_00896, fadE20, JMUB5695_04297.
Step 10: 2-trans-Dodecenoyl-CoA <=> (S)-3-Hydroxydodecanoyl-CoA. (S)-3-Hydroxydodecanoyl-CoA <=> 2-trans-Dodecenoyl-CoA + H2O (R04170, EC 4.2.1.17). Catalysed by enoyl-CoA hydratase: echA8_2, echA14, echA12, JMUB5695_03415; 3-hydroxyacyl-CoA dehydrogenase / enoyl-CoA hydratase / 3-hydroxybutyryl-CoA epimerase: fadJ.
Step 11: (S)-3-Hydroxydodecanoyl-CoA <=> 3-Oxododecanoyl-CoA. (S)-3-Hydroxydodecanoyl-CoA + NAD+ <=> 3-Oxododecanoyl-CoA + NADH + H+ (R04741, EC 1.1.1.35). Catalysed by 3-hydroxyacyl-CoA dehydrogenase / enoyl-CoA hydratase / 3-hydroxybutyryl-CoA epimerase: fadJ.
Step 12: 3-Oxododecanoyl-CoA <=> Decanoyl-CoA + Acetyl-CoA. Decanoyl-CoA + Acetyl-CoA <=> CoA + 3-Oxododecanoyl-CoA (R04742, EC 2.3.1.16). Catalysed by acetyl-CoA acyltransferase: JMUB5695_00893, atoB_2, JMUB5695_00996, JMUB5695_01386, ltp1.
Step 13: Decanoyl-CoA => trans-Dec-2-enoyl-CoA. Decanoyl-CoA + FAD <=> trans-Dec-2-enoyl-CoA + FADH2 (R04754, EC 1.3.3.6, 1.3.8.7, 1.3.8.8). Catalysed by acyl-CoA oxidase: JMUB5695_02028; acyl-CoA dehydrogenase: JMUB5695_00255, JMUB5695_00614, JMUB5695_00752, JMUB5695_00783, acd_3, JMUB5695_00992, JMUB5695_00997, fadE13, fadE23, JMUB5695_03498, fadE2, JMUB5695_04663; long-chain-acyl-CoA dehydrogenase: JMUB5695_00896, fadE20, JMUB5695_04297.
Step 14: trans-Dec-2-enoyl-CoA <=> (S)-Hydroxydecanoyl-CoA. (S)-Hydroxydecanoyl-CoA <=> trans-Dec-2-enoyl-CoA + H2O (R04744, EC 4.2.1.17). Catalysed by enoyl-CoA hydratase: echA8_2, echA14, echA12, JMUB5695_03415; 3-hydroxyacyl-CoA dehydrogenase / enoyl-CoA hydratase / 3-hydroxybutyryl-CoA epimerase: fadJ.
Step 15: (S)-Hydroxydecanoyl-CoA <=> 3-Oxodecanoyl-CoA. Reaction R04743. No gene is listed for this step.
Step 16: 3-Oxodecanoyl-CoA <=> Octanoyl-CoA + Acetyl-CoA. Octanoyl-CoA + Acetyl-CoA <=> CoA + 3-Oxodecanoyl-CoA (R03778, EC 2.3.1.16). Catalysed by acetyl-CoA acyltransferase: JMUB5695_00893, atoB_2, JMUB5695_00996, JMUB5695_01386, ltp1.
Step 17: Octanoyl-CoA => trans-Oct-2-enoyl-CoA. Octanoyl-CoA + FAD <=> trans-Oct-2-enoyl-CoA + FADH2 (R03777, EC 1.3.3.6, 1.3.8.7, 1.3.8.8). Catalysed by acyl-CoA oxidase: JMUB5695_02028; acyl-CoA dehydrogenase: JMUB5695_00255, JMUB5695_00614, JMUB5695_00752, JMUB5695_00783, acd_3, JMUB5695_00992, JMUB5695_00997, fadE13, fadE23, JMUB5695_03498, fadE2, JMUB5695_04663; long-chain-acyl-CoA dehydrogenase: JMUB5695_00896, fadE20, JMUB5695_04297.
Step 18: trans-Oct-2-enoyl-CoA <=> (S)-3-Hydroxyoctanoyl-CoA. (S)-3-Hydroxyoctanoyl-CoA <=> trans-Oct-2-enoyl-CoA + H2O (R04746, EC 4.2.1.17). Catalysed by enoyl-CoA hydratase: echA8_2, echA14, echA12, JMUB5695_03415; 3-hydroxyacyl-CoA dehydrogenase / enoyl-CoA hydratase / 3-hydroxybutyryl-CoA epimerase: fadJ.
Step 19: (S)-3-Hydroxyoctanoyl-CoA <=> 3-Oxooctanoyl-CoA. (S)-3-Hydroxyoctanoyl-CoA + NAD+ <=> 3-Oxooctanoyl-CoA + NADH + H+ (R04745, EC 1.1.1.35). Catalysed by 3-hydroxyacyl-CoA dehydrogenase / enoyl-CoA hydratase / 3-hydroxybutyryl-CoA epimerase: fadJ.
Step 20: 3-Oxooctanoyl-CoA <=> Hexanoyl-CoA + Acetyl-CoA. Hexanoyl-CoA + Acetyl-CoA <=> CoA + 3-Oxooctanoyl-CoA (R04747, EC 2.3.1.16). Catalysed by acetyl-CoA acyltransferase: JMUB5695_00893, atoB_2, JMUB5695_00996, JMUB5695_01386, ltp1.
Step 21: Hexanoyl-CoA => trans-Hex-2-enoyl-CoA. Hexanoyl-CoA + FAD <=> trans-Hex-2-enoyl-CoA + FADH2 (R04751, EC 1.3.3.6, 1.3.8.7, 1.3.8.8). Catalysed by acyl-CoA oxidase: JMUB5695_02028; acyl-CoA dehydrogenase: JMUB5695_00255, JMUB5695_00614, JMUB5695_00752, JMUB5695_00783, acd_3, JMUB5695_00992, JMUB5695_00997, fadE13, fadE23, JMUB5695_03498, fadE2, JMUB5695_04663; long-chain-acyl-CoA dehydrogenase: JMUB5695_00896, fadE20, JMUB5695_04297.
Step 22: trans-Hex-2-enoyl-CoA <=> (S)-Hydroxyhexanoyl-CoA. (S)-Hydroxyhexanoyl-CoA <=> trans-Hex-2-enoyl-CoA + H2O (R04749, EC 4.2.1.17). Catalysed by enoyl-CoA hydratase: echA8_2, echA14, echA12, JMUB5695_03415; 3-hydroxyacyl-CoA dehydrogenase / enoyl-CoA hydratase / 3-hydroxybutyryl-CoA epimerase: fadJ.
Step 23: (S)-Hydroxyhexanoyl-CoA <=> 3-Oxohexanoyl-CoA. (S)-Hydroxyhexanoyl-CoA + NAD+ <=> 3-Oxohexanoyl-CoA + NADH + H+ (R04748, EC 1.1.1.35). Catalysed by 3-hydroxyacyl-CoA dehydrogenase / enoyl-CoA hydratase / 3-hydroxybutyryl-CoA epimerase: fadJ.
Step 24: 3-Oxohexanoyl-CoA <=> Butanoyl-CoA + Acetyl-CoA. Acetyl-CoA + Butanoyl-CoA <=> CoA + 3-Oxohexanoyl-CoA (R01177, EC 2.3.1.16, 2.3.1.9). Catalysed by acetyl-CoA C-acetyltransferase: JMUB5695_00480, fadA5_1 (JMUB5695_00502), ltp3 (JMUB5695_00523), JMUB5695_00612, atoB_1 (JMUB5695_00677), fadA5_2 (JMUB5695_00704), fadI (JMUB5695_00756), JMUB5695_00784, fadA_1 (JMUB5695_01070), JMUB5695_01186, fadA5_3 (JMUB5695_01251), fadA3 (JMUB5695_01312), fadA4 (JMUB5695_01718), JMUB5695_01747, JMUB5695_02447, fadA2 (JMUB5695_04463); acetyl-CoA acyltransferase: JMUB5695_00893, atoB_2, JMUB5695_00996, JMUB5695_01386, ltp1.
Step 25: Butanoyl-CoA <=> Crotonoyl-CoA. Butanoyl-CoA + FAD <=> FADH2 + Crotonoyl-CoA (R01175, EC 1.3.3.6, 1.3.8.7). Catalysed by acyl-CoA oxidase: JMUB5695_02028; acyl-CoA dehydrogenase: JMUB5695_00255, JMUB5695_00614, JMUB5695_00752, JMUB5695_00783, acd_3, JMUB5695_00992, JMUB5695_00997, fadE13, fadE23, JMUB5695_03498, fadE2, JMUB5695_04663.
Step 26: Crotonoyl-CoA <=> (S)-3-Hydroxybutanoyl-CoA. (S)-3-Hydroxybutanoyl-CoA <=> Crotonoyl-CoA + H2O (R03026, EC 4.2.1.17). Catalysed by enoyl-CoA hydratase: echA8_2, echA14, echA12, JMUB5695_03415; 3-hydroxyacyl-CoA dehydrogenase / enoyl-CoA hydratase / 3-hydroxybutyryl-CoA epimerase: fadJ.
Step 27: (S)-3-Hydroxybutanoyl-CoA <=> Acetoacetyl-CoA. (S)-3-Hydroxybutanoyl-CoA + NAD+ <=> Acetoacetyl-CoA + NADH + H+ (R01975, EC 1.1.1.35). Catalysed by 3-hydroxyacyl-CoA dehydrogenase / enoyl-CoA hydratase / 3-hydroxybutyryl-CoA epimerase: fadJ.
Step 28: Acetoacetyl-CoA <=> Acetyl-CoA. 2 Acetyl-CoA <=> CoA + Acetoacetyl-CoA (R00238, EC 2.3.1.16, 2.3.1.9). Catalysed by acetyl-CoA C-acetyltransferase: JMUB5695_00480, fadA5_1, ltp3, JMUB5695_00612, atoB_1, fadA5_2, fadI, JMUB5695_00784, fadA_1, JMUB5695_01186, fadA5_3, fadA3, fadA4, JMUB5695_01747, JMUB5695_02447, fadA2; acetyl-CoA acyltransferase: JMUB5695_00893, atoB_2, JMUB5695_00996, JMUB5695_01386, ltp1.

Fatty acid biosynthesis, initiation (module M00082, complete in this genome):
Step 1: Acetyl-CoA => Malonyl-CoA. ATP + Acetyl-CoA + HCO3- <=> ADP + Orthophosphate + Malonyl-CoA (R00742, EC 6.4.1.2). Catalysed by acetyl-CoA carboxylase biotin carboxyl carrier protein: JMUB5695_03603; acetyl-CoA/propionyl-CoA/long-chain acyl-CoA carboxylase, biotin carboxylase, biotin carboxyl carrier protein: accA3 (JMUB5695_03691); acetyl-CoA/propionyl-CoA carboxylase carboxyl transferase subunit: accD6 (JMUB5695_02080).
Step 2: Malonyl-CoA => Malonyl-[acyl-carrier protein]. Malonyl-CoA + Acyl-carrier protein <=> CoA + Malonyl-[acyl-carrier protein] (R01626, EC 2.3.1.39, 2.3.1.-). Catalysed by [acyl-carrier-protein] S-malonyltransferase: fabD (JMUB5695_02084), fabD2 (JMUB5695_03936); fatty acid synthase, bacteria type: fas.
Step 3: From the substrate of step 1: Acetyl-CoA => Acetyl-[acyl-carrier protein]. Acetyl-CoA + Acyl-carrier protein <=> CoA + Acetyl-[acyl-carrier protein] (R01624, EC 2.3.1.-). Catalysed by fatty acid synthase, bacteria type: fas.
Step 4: Acetyl-[acyl-carrier protein] + Malonyl-[acyl-carrier protein] => Acetoacetyl-[acp]. Reaction R04355 (fas), as in step 1 of module M00083.
- Alternative to steps 3-4: Acetyl-CoA + Malonyl-[acyl-carrier protein] => Acetoacetyl-[acp]. Acetyl-CoA + Malonyl-[acyl-carrier protein] <=> Acetoacetyl-[acp] + CoA + CO2 (R10707, EC 2.3.1.180). Catalysed by 3-oxoacyl-[acyl-carrier-protein] synthase III: fabH_1 (JMUB5695_01488), fabH_2 (JMUB5695_01489), JMUB5695_03848.

Further reactions:
- (6Z,9Z,12Z,15Z,18Z,21Z)-Tetracosahexaenoyl-CoA => (2E,6Z,9Z,12Z,15Z,18Z,21Z)-Tetracosaheptaenoyl-CoA. (6Z,9Z,12Z,15Z,18Z,21Z)-Tetracosahexaenoyl-CoA + Oxygen <=> (2E,6Z,9Z,12Z,15Z,18Z,21Z)-Tetracosaheptaenoyl-CoA + Hydrogen peroxide (R07934, EC 1.3.3.6). Catalysed by acyl-CoA oxidase: JMUB5695_02028.
- (6Z,9Z,12Z,15Z,18Z)-Tetracosapentaenoyl-CoA => (2E,6Z,9Z,12Z,15Z,18Z)-Tetracosahexaenoyl-CoA. (6Z,9Z,12Z,15Z,18Z)-Tetracosapentaenoyl-CoA + Oxygen <=> (2E,6Z,9Z,12Z,15Z,18Z)-Tetracosahexaenoyl-CoA + Hydrogen peroxide (R07950, EC 1.3.3.6). Catalysed by acyl-CoA oxidase: JMUB5695_02028.
- Hexadecanoic acid => Palmitoyl-CoA. ATP + Hexadecanoic acid + CoA <=> AMP + Palmitoyl-CoA + Diphosphate (R01280, EC 6.2.1.3). Catalysed by long-chain-fatty-acid---CoA ligase: JMUB5695_00841, JMUB5695_00892, JMUB5695_01455, fadD15 (JMUB5695_02170), JMUB5695_02452, JMUB5695_02474.
- Hexadecanoyl-[acp] => 3-Oxostearoyl-[acp]. Hexadecanoyl-[acp] + Malonyl-[acyl-carrier protein] <=> 3-Oxostearoyl-[acp] + Acyl-carrier protein + CO2 (R07762, EC 2.3.1.-). Catalysed by fatty acid synthase, bacteria type: fas.
- 3-Oxostearoyl-[acp] => (3R)-3-Hydroxyoctadecanoyl-[acyl-carrier protein]. 3-Oxostearoyl-[acp] + NADPH + H+ <=> (3R)-3-Hydroxyoctadecanoyl-[acyl-carrier protein] + NADP+ (R07763, EC 1.1.1.100, 2.3.1.-). Catalysed by 3-oxoacyl-[acyl-carrier protein] reductase: JMUB5695_00478, JMUB5695_00766, JMUB5695_00767, ditI_1, JMUB5695_00978, JMUB5695_00993, fabG2_2, JMUB5695_01761, JMUB5695_01819, fabG4, JMUB5695_04620; fatty acid synthase, bacteria type: fas.
- (3R)-3-Hydroxyoctadecanoyl-[acyl-carrier protein] => (2E)-Octadecenoyl-[acp]. (3R)-3-Hydroxyoctadecanoyl-[acyl-carrier protein] <=> (2E)-Octadecenoyl-[acp] + H2O (R07764, EC 2.3.1.-). Catalysed by fatty acid synthase, bacteria type: fas.
- (2E)-Octadecenoyl-[acp] => Octadecanoyl-[acyl-carrier protein]. (2E)-Octadecenoyl-[acp] + NADH + H+ <=> Octadecanoyl-[acyl-carrier protein] + NAD+ (R07765, EC 2.3.1.-). Catalysed by fatty acid synthase, bacteria type: fas.
- Links Octadecanoyl-[acyl-carrier protein] and Oleoyl-[acyl-carrier protein]. Octadecanoyl-[acyl-carrier protein] + 2 Reduced ferredoxin + Oxygen + 2 H+ <=> Oleoyl-[acyl-carrier protein] + 2 Oxidized ferredoxin + 2 H2O (R03370, EC 1.14.19.2). Catalysed by acyl-[acyl-carrier protein] desaturase: desA1 (JMUB5695_00662); acyl-[acyl-carrier protein] desaturase: desA2 (JMUB5695_01334).
- Hexadecanoyl-[acp] => Palmitoyl-CoA. Hexadecanoyl-[acp] + CoA <=> Palmitoyl-CoA + Acyl-carrier protein (R10700, EC 2.3.1.-). Catalysed by fatty acid synthase, bacteria type: fas.
- Links Stearoyl-CoA and Oleoyl-CoA. Stearoyl-CoA + NADPH + H+ + Oxygen <=> Oleoyl-CoA + NADP+ + 2 H2O (R12048, EC 1.14.19.-). Catalysed by NADPH-dependent stearoyl-CoA 9-desaturase: JMUB5695_03611, JMUB5695_04614; stearoyl-CoA 9-desaturase NADPH oxidoreductase: JMUB5695_03612, JMUB5695_04616.

Modules complete in this genome:
- beta-Oxidation, acyl-CoA synthesis (M00086)
- Fatty acid biosynthesis, initiation (M00082)
- Fatty acid biosynthesis, elongation (M00083)
- beta-Oxidation (M00087)

Related pathways:
- Citrate cycle (TCA cycle)
